SRR9219826.asm1 (Gibbons-Lab/2021_microbiome_course_data): Glycine and Serine Metabolism
Organism: an organism or community that the file does not name
11 reactions and 15 genes.
The model file names no subsystems; reactions are grouped by the subsystem or pathway that their identifiers have in BiGG, VMH, KEGG or MetaCyc, so a group may be only a fragment of its pathway.

1. (S)-alpha-hydroxyglutarate dehydrogenase (AHGDx), EC 1.1.1.272, 1.1.1.399
   (S)-2-Hydroxyglutarate + Nicotinamide adenine dinucleotide ⇌ 2-Oxoglutarate + H+ + Nicotinamide adenine dinucleotide - reduced  (cytosol)
   Genes: k141_20_141
   MetaNetX MNXR95630

2. Glycerate kinase (GLYCK2), EC 2.7.1.165, 2.7.1.31
   ATP + (R)-Glycerate → D-Glycerate 2-phosphate + ADP + H+  (cytosol)
   Genes: k141_32_36
   Rhea 27377, 27378; KEGG R08572; MetaNetX MNXR100329

3. Homoserine dehydrogenase  NADH   irreversible (HSDxi), EC 1.1.1.3
   L-Aspartate 4-semialdehyde + H+ + Nicotinamide adenine dinucleotide - reduced → L-Homoserine + Nicotinamide adenine dinucleotide  (cytosol)
   Genes: k141_49_91
   Rhea 15757, 15758; KEGG R01773; MetaNetX MNXR100735

4. Phosphoglycerate dehydrogenase (PGCD), EC 1.1.1.95
   3-Phospho-D-glycerate + Nicotinamide adenine dinucleotide → 3-Phosphohydroxypyruvate + H+ + Nicotinamide adenine dinucleotide - reduced  (cytosol)
   Genes: k141_20_141 or k141_38_185 or k141_55_158
   Rhea 12641, 12642; KEGG R01513; MetaNetX MNXR102527

5. Phosphoserine transaminase (PSERT), EC 2.6.1.52
   3-Phosphohydroxypyruvate + L-Glutamate → 2-Oxoglutarate + O-Phospho-L-serine  (cytosol)
   Genes: k141_55_238
   Rhea 14329, 14330; KEGG R04173; MetaNetX MNXR103225

6. Phosphoserine phosphatase (L-serine) (PSP_L), EC 3.1.3.3
   H2O + O-Phospho-L-serine → Phosphate + L-Serine  (cytosol)
   Genes: k141_17_59 or k141_39_280 or (k141_39_280 and k141_48_58)
   Rhea 21208, 21209; KEGG R00582; MetaNetX MNXR103260

7. Glycine hydroxymethyltransferase, reversible (GHMT2r), EC 2.1.2.1
   L-Serine + 5,6,7,8-Tetrahydrofolate ⇌ Glycine + H2O + 5,10-Methylenetetrahydrofolate  (cytosol)
   Genes: k141_38_110
   Rhea 15481, 15482; KEGG R00945; MetaNetX MNXR100142

8. L-serine deaminase (SERD_L), EC 4.3.1.15, 4.3.1.17, 4.3.1.19
   L-Serine → Ammonium + Pyruvate  (cytosol)
   Genes: k141_34_4 or k141_39_161
   Rhea 19169, 19170; KEGG R00220, R00223; MetaNetX MNXR104339

9. Phospho-L-serine phosphatase (periplasmic) (PSP_Lpp), EC 3.1.3.3
   H2O + O-Phospho-L-serine → Phosphate + L-Serine  (periplasm)
   Genes: k141_44_18
   Rhea 21208, 21209; KEGG R00582; MetaNetX MNXR103260

10. D-serine deaminase (SERD_D), EC 4.3.1.18
   D-Serine → Ammonium + Pyruvate  (cytosol)
   Genes: k141_39_161
   Rhea 13977, 13978; KEGG R00221; MetaNetX MNXR104338

11. L-threonine dehydrogenase (THRD), EC 1.1.1.103
   Nicotinamide adenine dinucleotide + L-Threonine → L-2-Amino-3-oxobutanoate + H+ + Nicotinamide adenine dinucleotide - reduced  (cytosol)
   Genes: k141_38_13 or k141_55_257
   Rhea 13161, 13162; KEGG R01465; MetaNetX MNXR103402